Organism: Mus musculus
Category: Metabolite Pathway / Metabolic

Summary:
A triglyceride (TG, triacylglycerol, TAG, or triacylglyceride) is an ester derived from glycerol and three fatty acids. Triglycerides are the main constituents of body fat in humans and other animals, as well as vegetable fat. They are also present in the blood to enable the bidirectional transference of adipose fat and blood glucose from the liver, and are a major component of human skin oils (Wikipedia). De novo biosynthesis of triglycerides is also known as the phosphatidic acid pathway, and it is mainly associated with the liver and adipose tissue. All membrane-localized enzymes are coloured dark green in the image. First, dihydroxyacetone phosphate (or glycerone phosphate) from glycolysis is used by the cytosolic enzyme glycerol-3-phosphate dehydrogenase [NAD(+)] to synthesize sn-glycerol 3-phosphate. Second, the mitochondrial outer membrane enzyme glycerol-3-phosphate acyltransferase esterifies an acyl-group to the sn-1 position of sn-glycerol 3-phosphate to form 1-acyl-sn-glycerol 3-phosphate (lysophosphatidic acid or LPA). The next three steps are localized to the endoplasmic reticulum membrane. The enzyme 1-acyl-sn-glycerol-3-phosphate acyltransferase converts LPA into phosphatidic acid (1,2-diacyl-sn-glycerol 3-phosphate) by esterifying an acyl-group to the sn-2 position of the glycerol backbone. Next, magnesium-dependent phosphatidate phosphatase catalyzes the conversion of phosphatidic acid into diacylglycerol. Last, the enzyme diacylglycerol O-acyltransferase synthesizes triacylglycerol from diacylglycerol and a fatty acyl-CoA.

Reactions:
1. NADH + Dihydroxyacetone phosphate + Hydrogen Ion => NAD + Glycerol 3-phosphate; catalysed by Glycerol-3-phosphate dehydrogenase [NAD(+)], cytoplasmic (Gpd1)
2. Eicosapentaenoyl-CoA + Glycerol 3-phosphate => Coenzyme A + LPA(20:5(5Z,8Z,11Z,14Z,17Z)/0:0); catalysed by Glycerol-3-phosphate acyltransferase 1, mitochondrial (Gpam)
3. Transport: LPA(20:5(5Z,8Z,11Z,14Z,17Z)/0:0) [Mitochondrial Outer Membrane] => LPA(20:5(5Z,8Z,11Z,14Z,17Z)/0:0) [Endoplasmic Reticulum Membrane]
4. LPA(20:5(5Z,8Z,11Z,14Z,17Z)/0:0) + Erucoyl-CoA => Coenzyme A + PA(20:5(5Z,8Z,11Z,14Z,17Z)/22:1(13Z)); catalysed by 1-acyl-sn-glycerol-3-phosphate acyltransferase beta (Agpat2)
5. Water + PA(20:5(5Z,8Z,11Z,14Z,17Z)/22:1(13Z)) => DG(20:5(5Z,8Z,11Z,14Z,17Z)/22:1(13Z)/0:0) + Phosphate; catalysed by Phosphatidate phosphatase LPIN1 (Lpin1)
6. DG(20:5(5Z,8Z,11Z,14Z,17Z)/22:1(13Z)/0:0) + Osbondoyl-CoA => Coenzyme A + TG(20:5(5Z,8Z,11Z,14Z,17Z)/22:1(13Z)/22:5(4Z,7Z,10Z,13Z,16Z)); catalysed by Diacylglycerol O-acyltransferase 1 (Dgat1)

Linked pathways:
Glycolysis via Dihydroxyacetone phosphate

Proteins:
Diacylglycerol O-acyltransferase 1 (Dgat1, Q9Z2A7); Glycerol-3-phosphate acyltransferase 1, mitochondrial (Gpam, Q61586); Phosphatidate phosphatase LPIN1 (Lpin1, Q91ZP3); 1-acyl-sn-glycerol-3-phosphate acyltransferase beta (Agpat2, Q8K3K7); Glycerol-3-phosphate dehydrogenase [NAD(+)], cytoplasmic (Gpd1, P13707)

Metabolites:
Coenzyme A; DG(20:5(5Z,8Z,11Z,14Z,17Z)/22:1(13Z)/0:0); Dihydroxyacetone phosphate; Eicosapentaenoyl-CoA; Erucoyl-CoA; Glycerol 3-phosphate; Hydrogen Ion; LPA(20:5(5Z,8Z,11Z,14Z,17Z)/0:0); NAD; NADH; Osbondoyl-CoA; PA(20:5(5Z,8Z,11Z,14Z,17Z)/22:1(13Z)); Phosphate; TG(20:5(5Z,8Z,11Z,14Z,17Z)/22:1(13Z)/22:5(4Z,7Z,10Z,13Z,16Z)); Water

References:
PMID 8944226, PMID 3027100, PMID 3755721, PMID 3015943, PMID 11792863, PMID 11138012, PMID 16141072

Pathway: De Novo Triacylglycerol Biosynthesis TG(20:5(5Z,8Z,11Z,14Z,17Z)/22:1(13Z)/22:5(4Z,7Z,10Z,13Z,16Z)) (SMP0068206, PW069216)